Glyoxylate and dicarboxylate metabolism in Bacillus cereus VD214
Subsystem of AGORA2 Bacillus cereus VD214, a genome-scale metabolic model of Bacillus cereus VD214, version 2.01. It holds 13 reactions and 25 genes.

1. 2-Hydroxy-3-oxoadipate glyoxylate-lyase (carboxylating)
   2-Hydroxy-3-oxoadipate + CO2 <=> 2-Oxoglutarate + glyoxylate + H+  (cytosol)
   Genes: IKI_RS21570 or WP_001059232.1

2. glu-L[c]:ferredoxin oxidoreductase (transaminating), EC 1.4.7.1
   Oxidized ferredoxin + 2 L-glutamate <=> 2-Oxoglutarate + Reduced ferredoxin + L-glutamine  (cytosol)
   Genes: 1053245.3.3807_5.peg

3. Glyoxylate Oxidase
   glyoxylate + H2O + NAD+ => 2 H+ + NADH + oxalate(2-)  (cytosol)
   Genes: IKI_RS03845 or WP_000227308.1 or WP_000716471.1 or WP_000028365.1 or IKI_RS14590 or IKI_RS02345

4. Glyoxylate:NADP+ oxidoreductase (CoA-oxalylating)
   CoA + glyoxylate + NADP+ <=> NADPH + oxalyl-CoA  (cytosol)
   Genes: WP_000840632.1 or WP_001081119.1

5. Glyoxylate synthase, reversible, EC 2.3.3.9
   CoA + H+ + L-malate <=> Acetyl-CoA + glyoxylate + H2O  (cytosol)
   Genes: 1053245.3.1351_44.peg

6. Glycolate dehydrogenase (NAD), EC 1.1.1.26
   glyoxylate + H+ + NADH => glycolate + NAD+  (cytosol)
   Genes: ((IKI_RS21815 or IKI_RS04530) and (IKI_RS21815 or IKI_RS04530)) or (IKI_RS04530 or IKI_RS21815)

7. Glycolate oxidase, EC 1.1.3.15
   glycolate + O2 => glyoxylate + Hydrogen peroxide  (cytosol)
   Genes: WP_000209622.1 or (IKI_RS03900 and unknown gene)

8. Glycolate Dehydrogenase (NADP), EC 1.1.1.79
   glyoxylate + H+ + NADPH => glycolate + NADP+  (cytosol)
   Genes: (IKI_RS21815 or IKI_RS04530) and (IKI_RS21815 or IKI_RS04530)

9. (R)-3-Hydroxybutanoyl-CoA:NADP+ oxidoreductase
   (R)-3-hydroxybutanoyl-CoA(4-) + NADP+ <=> Acetoacetyl-CoA + H+ + NADPH  (cytosol)
   Genes: (WP_000250411.1 or IKI_RS04000) or (IKI_RS04000 or WP_000250411.1)

10. Formate Dehydrogenase, EC 1.2.1.2
   Formate + NAD+ => CO2 + NADH  (cytosol)
   Genes: (IKI_RS14685 or IKI_RS27525) or (IKI_RS14670 or IKI_RS27520)

11. Phosphoglycolate Phosphatase, EC 3.1.3.18
   2-phosphonatoglycolate(3-) + H2O => glycolate + phosphate  (cytosol)
   Genes: IKI_RS08370 or WP_000288768.1

12. tartronate semialdehyde reductase irreversible
   2-Hydroxy-3-oxopropanoate + H+ + NADH => D-glycerate + NAD+  (cytosol)
   Genes: IKI_RS17510 or IKI_RS17510

13. tartronate semialdehyde reductase, NADP, EC 1.1.1.60
   2-Hydroxy-3-oxopropanoate + H+ + NADPH <=> D-glycerate + NADP+  (cytosol)
   Genes: IKI_RS17510 or IKI_RS17510